AGORA2 Enterococcus casseliflavus EC20: Sphingolipid metabolism
Organism: Enterococcus casseliflavus EC20
6 reactions and 31 genes.

- N-Acetyl-D-galactosaminyl-1,4-beta-N-acetylneuraminyl-2,3-alpha-D- galactosyl-1,4-beta-D-glucosylceramide + Water ⇌ N-acetylneuraminate + GA2 in the cytosol. N-Acetyl-D-galactosaminyl-(N-acetylneuraminyl)-D-galactosyl-D-glucosylceramide Hydrolase, encoded by ECBG_RS0112545 or ECBG_RS0114330 or ECBG_RS0107030 or ECBG_RS0112525 or WP_015510114.1 or ECBG_RS0109370 or WP_026008113.1 or ECBG_RS0100570 or ECBG_RS0109345 or WP_015508836.1 or ECBG_RS0109365 or ECBG_RS0110895 or ECBG_RS0114500 or ECBG_RS0113455 or ECBG_RS0101570 or ECBG_RS0108570 or WP_015509309.1.
- beta-D-Galactosyl-1,4-beta-D-glucosylceramide + N-acetylneuraminate ⇌ alpha-N-acetylneuraminosyl-(2->3)-beta-D-galactosyl-(1->4)-beta-D-glucosylceramide(1-) + Water in the cytosol. (N-Acetylneuraminyl)-D-galactosyl-D-glucosylceramide hydrolase, encoded by ECBG_RS0108570 or WP_015509309.1 or ECBG_RS0110895 or ECBG_RS0114500 or ECBG_RS0109365 or ECBG_RS0101570 or ECBG_RS0113455 or ECBG_RS0109370 or WP_026008113.1 or ECBG_RS0100570 or WP_015510114.1 or ECBG_RS0109345 or WP_015508836.1 or ECBG_RS0107030 or ECBG_RS0112525 or ECBG_RS0112545 or ECBG_RS0114330.
- beta-D-Galactosyl-1,4-beta-D-glucosylceramide + Water ⇌ D-Galactose + D-glucosyl-N-acylsphingosine in the cytosol. beta-D-Galactosyl-1,4-beta-D-glucosylceramide galactohydrolase, encoded by ECBG_RS0102285 or ECBG_RS0111220 or WP_015509540.1 or ECBG_RS0102290 or ECBG_RS0106735 or ECBG_RS0112615 or ECBG_RS0100470 or ECBG_RS0108905 or WP_015509541.1 or ECBG_RS0100145 or ECBG_RS0115440 or WP_015508800.1.
- beta-D-Galactosyl-1,4-beta-D-glucosylceramide + Water ⇌ beta D-Galactose + D-glucosyl-N-acylsphingosine in the cytosol. beta-D-Galactosyl-1,4-beta-D-glucosylceramide galactohydrolase, encoded by ECBG_RS0115440 or WP_015508800.1 or ECBG_RS0100145 or WP_015509541.1 or ECBG_RS0100470 or ECBG_RS0108905 or ECBG_RS0112615 or ECBG_RS0106735 or ECBG_RS0102290 or WP_015509540.1 or ECBG_RS0111220 or ECBG_RS0102285.
- Water + sphingomyelin betaine → choline phosphate(1-) + N-acylsphingosine + proton in the cytosol. Sphingomyelin Phosphodiesterase (EC 3.1.4.12), encoded by ECBG_RS0109480 or WP_015510415.1.
- N-acetylneuraminosyl-D-galactosyl-N-acetyl-D-galactosaminyl-(N-acetylneuraminosyl)-D-galactosyl-D-glucosylceramide dianion + Water → N-acetylneuraminate + ganglioside GM1 in the cytosol. Sialidase, Cytosol (Neu2), encoded by ECBG_RS0107030 or ECBG_RS0112525 or ECBG_RS0114330 or ECBG_RS0112545 or ECBG_RS0109370 or WP_026008113.1 or ECBG_RS0100570 or WP_015510114.1 or ECBG_RS0109345 or WP_015508836.1 or ECBG_RS0110895 or ECBG_RS0114500 or ECBG_RS0109365 or ECBG_RS0101570 or ECBG_RS0113455 or ECBG_RS0108570 or WP_015509309.1.